Valine, leucine and isoleucine degradation in an organism or community that the file does not name
Subsystem of SRR9220193.asm1 (Gibbons-Lab/2021_microbiome_course_data), a genome-scale metabolic model of an organism or community that the file does not name. It holds 9 reactions and 8 genes.
The model file names no subsystems; reactions are grouped by the subsystem or pathway that their identifiers have in BiGG, VMH, KEGG or MetaCyc, so a group may be only a fragment of its pathway.

- 3-Methylbut-2-enoyl-CoA + ATP + Bicarbonate -> 3-Methylglutaconyl-CoA + ADP + H+ + Phosphate in the cytosol. Methylcrotonoyl-CoA carboxylase (EC 6.4.1.4), encoded by k141_131_39 or k141_67_34.
- 3-Methylglutaconyl-CoA + H2O <-> Hydroxymethylglutaryl CoA in the cytosol. Methylglutaconyl-CoA hydratase (EC 4.2.1.18), no gene assigned.
- 4-Methyl-2-oxopentanoate + CoA + NAD+ <-> CO2 + Isovaleryl-CoA + NADH in the cytosol. 2-oxoisovalerate dehydrogenase (acylating; 4-methyl-2-oxopentaoate) (EC 1.2.1.25), encoded by k141_180_55 or (k141_180_53 and k141_180_54 and k141_180_55) or (k141_180_53 and k141_180_55 and k141_180_56) or (k141_180_54 and k141_180_55 and k141_180_56) or (k141_180_53 and k141_180_54 and k141_180_55 and k141_180_56).
- 3-Methyl-2-oxobutanoate + CoA + NAD+ -> CO2 + Isobutyryl-CoA + NADH in the cytosol. 2-oxoisovalerate dehydrogenase (acylating; 3-methyl-2-oxobutanoate) (EC 1.2.1.25), encoded by k141_180_55 or (k141_180_53 and k141_180_54 and k141_180_55) or (k141_180_53 and k141_180_55 and k141_180_56) or (k141_180_54 and k141_180_55 and k141_180_56) or (k141_180_53 and k141_180_54 and k141_180_55 and k141_180_56).
- (S)-3-Methyl-2-oxopentanoate + CoA + NAD+ -> 2-Methylbutanoyl-CoA + CO2 + NADH in the cytosol. 2-oxoisovalerate dehydrogenase (acylating; 3-methyl-2-oxopentanoate) (EC 1.2.1.25), encoded by k141_180_55 or (k141_180_53 and k141_180_54 and k141_180_55) or (k141_180_53 and k141_180_55 and k141_180_56) or (k141_180_54 and k141_180_55 and k141_180_56) or (k141_180_53 and k141_180_54 and k141_180_55 and k141_180_56).
- 2-Methylbutanoyl-CoA + FAD -> Trans-2-Methylbut-2-enoyl-CoA + FADH2 in the cytosol. 2-oxoisovalerate dehydrogenase (acylating; 3-methyl-2-oxopentanoate) (EC 1.3.99.3), no gene assigned.
- Trans-2-Methylbut-2-enoyl-CoA + H2O -> (S)-3-Hydroxy-2-methylbutyryl-CoA in the cytosol. 2 Methylprop 2 enoyl CoA  2 Methylbut 2 enoyl CoA (EC 4.2.1.17), no gene assigned.
- (S)-3-Hydroxy-2-methylbutyryl-CoA + NAD+ <-> 2-Methyl-3-acetoacetyl-CoA + H+ + NADH in the cytosol. 3 hydroxyacyl CoA dehydrogenase  2 Methylacetoacetyl CoA (EC 1.1.1.178, 1.1.1.35), encoded by k141_131_43.
- 2-Methyl-3-acetoacetyl-CoA + CoA -> Acetyl-CoA + Propanoyl-CoA in the cytosol. 2-Methylacetyl-CoA thiolase (EC 2.3.1.16, 2.3.1.9), encoded by k141_49_120.

Genes: k141_131_43, k141_49_120, k141_131_39, k141_67_34, k141_180_55, k141_180_53, k141_180_54, k141_180_56